Cardiolipin Biosynthesis CL(11:0/i-14:0/21:0/a-25:0) (SMP0262066)

Organism: Mus musculus
Category: Metabolite Pathway / Metabolic

Description:
Cardiolipin (CL) is an important component of the inner mitochondrial membrane where it constitutes about 20% of the total lipid composition. It is essential for the optimal function of numerous enzymes that are involved in mitochondrial energy metabolism (Wikipedia). Cardiolipin biosynthesis occurs mainly in the mitochondria, but there also exists an alternative synthesis route for CDP-diacylglycerol that takes place in the endoplasmic reticulum. This second route may supplement this pathway. All membrane-localized enzymes are coloured dark green in the image. First, dihydroxyacetone phosphate (or glycerone phosphate) from glycolysis is used by the cytosolic enzyme glycerol-3-phosphate dehydrogenase [NAD(+)] to synthesize sn-glycerol 3-phosphate. Second, the mitochondrial outer membrane enzyme glycerol-3-phosphate acyltransferase esterifies an acyl-group to the sn-1 position of sn-glycerol 3-phosphate to form 1-acyl-sn-glycerol 3-phosphate (lysophosphatidic acid or LPA). Third, the enzyme 1-acyl-sn-glycerol-3-phosphate acyltransferase converts LPA into phosphatidic acid (PA or 1,2-diacyl-sn-glycerol 3-phosphate) by esterifying an acyl-group to the sn-2 position of the glycerol backbone. PA is then transferred to the inner mitochondrial membrane to continue cardiolipin synthesis. Fourth, magnesium-dependent phosphatidate cytidylyltransferase catalyzes the conversion of PA into CDP-diacylglycerol. Fifth, CDP-diacylglycerol--glycerol-3-phosphate 3-phosphatidyltransferase synthesizes phosphatidylglycerophosphate (PGP). Sixth, phosphatidylglycerophosphatase and protein-tyrosine phosphatase dephosphorylates PGP to form phosphatidylglycerol (PG). Last, cardiolipin synthase catalyzes the synthesis of cardiolipin by transferring a phosphatidyl group from a second CDP-diacylglycerol to PG. It requires a divalent metal cation cofactor.

References:
PMID 3027100, PMID 3755721, PMID 3015943, PMID 1721057, PMID 16682971, PMID 16141072